AGORA2 Bacillus cereus VD214: Glutathione metabolism
Organism: Bacillus cereus VD214
9 reactions and 15 genes.

- L-cysteinylglycine + H2O => L-cysteine + Glycine in the cytosol. Alanyl Aminopeptidase (Cys-Gly) (EC 3.4.11.1, 3.4.11.2, 3.4.11.23, 3.4.13.-, 3.4.13.18), encoded by (WP_000628448.1 or IKI_RS05270 or IKI_RS24115 or IKI_RS25400) or IKI_RS21905 or (IKI_RS16645 or IKI_RS18285) or IKI_RS09560.
- ATP + L-cysteine + L-glutamate => ADP + gamma-L-Glutamyl-L-cysteine + H+ + phosphate in the cytosol. Gamma-Glutamylcysteine Synthetase (EC 6.3.2.2), no gene assigned.
- ATP + gamma-L-Glutamyl-L-cysteine + Glycine => ADP + Reduced glutathione + H+ + phosphate in the cytosol. Glutathione Synthetase (EC 6.3.2.3), no gene assigned.
- CoA + Reduced glutathione + NADP+ <=> CoA-glutathione + NADPH in the cytosol. glutathione:NADP+ oxidoreductase (CoA-acylating), encoded by WP_000087575.1 or IKI_RS01585.
- 15(S)-HPETE(1-) + 2 Reduced glutathione <=> Oxidized glutathione + H2O + (15S)-15-Hydroxy-5,8,11-cis-13-trans-eicosatetraenoate in the cytosol. Glutathione: 15-HPETE oxidoreductase, encoded by WP_000127913.1.
- 2 Reduced glutathione + Hydrogen peroxide => Oxidized glutathione + 2 H2O in the cytosol. Glutathione Peroxidase (EC 1.11.1.9), encoded by WP_000127913.1 or WP_000127913.1.
- 5-oxoprolinate + ATP + 2 H2O => ADP + L-glutamate + H+ + phosphate in the cytosol. 5-Oxoproline Amidohydrolase (ATP-Hydrolysing) (Ir) (EC 3.5.2.9), encoded by WP_001209829.1 or IKI_RS24160.
- L-cysteinylglycine + L-glutamate => Reduced glutathione + H2O in the cytosol. Gamma-glutamyltransferase (EC 2.3.2.2), no gene assigned.
- N1,N8-Bis(glutathionyl)spermidine + Hydroperoxide <=> H2O + ROH + Trypanothione disulfide in the cytosol. trypanothione:hydroperoxide oxidoreductase, encoded by WP_000924420.1 or WP_000633719.1.

Genes: WP_000628448.1, IKI_RS05270, IKI_RS24115, IKI_RS25400, IKI_RS21905, IKI_RS16645, IKI_RS18285, IKI_RS09560, WP_000087575.1, IKI_RS01585, WP_000127913.1, WP_001209829.1, IKI_RS24160, WP_000924420.1, WP_000633719.1